One subsystem of EMBL GEMs Lachnospiraceae bacterium KH1P17, a genome-scale metabolic model of Lachnospiraceae bacterium KH1P17: 4 reactions and 2 genes.
The model file names no subsystems; reactions are grouped by the subsystem or pathway that their identifiers have in BiGG, VMH, KEGG or MetaCyc, so a group may be only a fragment of its pathway.

1. Xylanase (endo-acting) (extracellular)
   H2O + Xylan (12 backbone units, 3 glcur side chain) -> Xylan (4 backbone units, 1 glcur side chain) + Xylan (8 backbone units, 2 glcur side chain)  (extracellular space)
   Genes: WP_079484695.1

2. Xylanase (endo-acting) (extracellular)
   H2O + Xylan (8 backbone units, 2 glcur side chain) -> 2 Xylan (4 backbone units, 1 glcur side chain)  (extracellular space)
   Genes: WP_079484695.1

3. Exo-xylosidase
   2 H2O + Xylotriose <-> 3 D-Xylose  (cytosol)
   Genes: WP_079483333.1

4. Exo-xylosidase
   H2O + Xylobiose <-> 2 D-Xylose  (cytosol)
   Genes: WP_079483333.1

Subsystem: Xylan Metabolism